gimme_rna_output (diCenzo-GC/Tn-Core): Glutathione metabolism
Organism: an organism or community that the file does not name
5 reactions and 10 genes.
The model file names no subsystems; reactions are grouped by the subsystem or pathway that their identifiers have in BiGG, VMH, KEGG or MetaCyc, so a group may be only a fragment of its pathway.

1. membrane alanyl aminopeptidase, EC 3.4.11.1, 3.4.11.2, 3.4.11.23
   H2O + Cys-Gly ⇌ Glycine + L-Cysteine  (cytosol)
   Genes: smc02825 or sma1473 or smc02370 or (smb21002 or smc00298) or smc00585
   Note: PROTEIN_ASSOCIATION:(smc02825 or sma1473 or pepN or (map2 or map1) or pepA);KEGG_RID:R00899;PROTEIN_CLASS:3.4.13.3

2. gamma-L-Glutamyl-L-cysteine:glycine ligase (ADP-forming), EC 6.3.2.3
   Glycine + ATP + gamma-Glutamylcysteine → H+ + ADP + Phosphate + GSH  (cytosol)
   Genes: smc00419
   Note: PROTEIN_ASSOCIATION:gshB1;KEGG_RID:R00497;PROTEIN_CLASS:6.3.2.3

3. glutathione hydralase (periplasmic), EC 2.3.2.2, 3.4.19.13
   H2O + GSH → L-Glutamate + Cys-Gly  (cytosol)
   Genes: smb20585
   Note: PROTEIN_ASSOCIATION:ggt;KEGG_RID:R00494;PROTEIN_CLASS:3.4.11.4 Closed in the default model.

4. L-Glutamate:L-cysteine gamma-ligase (ADP-forming), EC 6.3.2.2
   ATP + L-Cysteine + L-Glutamate → H+ + ADP + Phosphate + gamma-Glutamylcysteine  (cytosol)
   Genes: smc00825
   Note: PROTEIN_ASSOCIATION:gsh1;KEGG_RID:R00894;PROTEIN_CLASS:6.3.2.2

5. glutathione:NADP+ oxidoreductase, EC 1.6.4.2, 1.8.1.7
   NADP + 2 GSH ⇌ H+ + NADPH + Oxidized glutathione  (cytosol)
   Genes: smc00154
   Note: PROTEIN_ASSOCIATION:gor;KEGG_RID:R00115;PROTEIN_CLASS:1.8.1.7